ModelinRefCondition_ribflv_c (bgoli/cbmpy-dev): Citric Acid Cycle
Organism: an organism or community that the file does not name
7 reactions.
The model file names no subsystems; reactions are grouped by the subsystem or pathway that their identifiers have in BiGG, VMH, KEGG or MetaCyc, so a group may be only a fragment of its pathway.

- NADP+ + Isocitrate -> CO2 + NADPH + 2-Oxoglutarate in the cytosol. isocitrate dehydrogenase (NADP), no gene assigned.
- 2-Oxoglutarate + H+ -> CO2 + Succinic semialdehyde in the cytosol. 2 oxoglutarate decarboxylase (EC 4.1.1.71), no gene assigned.
- Succinate [cytosol] + FAD [cytosol] <-> FADH2 [extracellular space] + Fumarate [cytosol]. Succinate dehydrogenase (EC 1.3.5.1), no gene assigned.
- H2O + Fumarate <-> L-Malate in the cytosol. fumarase (EC 4.2.1.2), no gene assigned.
- NAD+ + L-Malate <-> H+ + NADH + Oxaloacetate in the cytosol. malate dehydrogenase (EC 1.1.1.299, 1.1.1.37), no gene assigned.
- H2O + Acetyl-CoA + Oxaloacetate -> H+ + CoA + Citrate in the cytosol. citrate synthase (EC 2.3.3.1, 2.3.3.16, 2.3.3.3), no gene assigned.
- ATP + CoA + Succinate <-> ADP + Phosphate + Succinyl-CoA in the cytosol. succinyl-CoA synthetase (ADP-forming) (EC 6.2.1.5), no gene assigned.